One subsystem of Lactobacillus psittaci DSM 15354 (Tjmoutinho/Lactobacillus), a genome-scale metabolic model of Lactobacillus psittaci DSM 15354: 9 reactions and 8 genes.
The model file names no subsystems; reactions are grouped by the subsystem or pathway that their identifiers have in BiGG, VMH, KEGG or MetaCyc, so a group may be only a fragment of its pathway.

1. ATP:(R)-mevalonate 5-phosphotransferase, EC 2.7.1.36
   ATP + Mevalonic acid <-> ADP + H+ + 5-phosphomevalonate  (cytosol)
   Genes: 1122152_._4_._peg_._550 or 1122152_._4_._peg_._897

2. ATP:(R)-5-phosphomevalonate phosphotransferase, EC 2.7.4.2
   ATP + H+ + 5-phosphomevalonate <-> ADP + 5-diphosphomevalonate  (cytosol)
   Genes: 1122152_._4_._peg_._552

3. ATP:(R)-5-diphosphomevalonate carboxy-lyase (adding ATP; isopentenyl-diphosphate-forming), EC 4.1.1.33
   ATP + 5-diphosphomevalonate -> ADP + Phosphate + CO2 + Isopentenyldiphosphate  (cytosol)
   Genes: 1122152_._4_._peg_._551

4. Isopentenyl-diphosphate delta3-delta2-isomerase, EC 5.3.3.2
   Isopentenyldiphosphate <-> DMAPP  (cytosol)
   Genes: 1122152_._4_._peg_._553

5. Dimethylallyl-diphosphate:isopentenyl-diphosphate, EC 2.5.1.1
   Isopentenyldiphosphate + DMAPP -> PPi + H+ + Geranyldiphosphate  (cytosol)
   Genes: 1122152_._4_._peg_._218

6. Geranyl-diphosphate:isopentenyl-diphosphate geranyltrans-transferase, EC 2.5.1.10
   Isopentenyldiphosphate + Geranyldiphosphate -> PPi + H+ + Farnesyldiphosphate  (cytosol)
   Genes: 1122152_._4_._peg_._218 or 1122152_._4_._peg_._218

7. Undecaprenyl diphosphate synthase, EC 2.5.1.31
   8 Isopentenyldiphosphate + Farnesyldiphosphate <-> 8 PPi + 8 H+ + Bactoprenyl diphosphate  (cytosol)
   Genes: 1122152_._4_._peg_._272

8. (2E,6E)-farnesyl-diphosphate:isopentenyl-diphosphate farnesyltranstransferase (adding 3 isopentenyl units), EC 2.5.1.83
   3 Isopentenyldiphosphate + Farnesyldiphosphate -> 3 PPi + 3 H+ + all-trans-Hexaprenyl diphosphate  (cytosol)

9. (R)-Mevalonate:NAD+ oxidoreductase (CoA-acetylating), EC 1.1.1.88
   2 NAD + CoA + Mevalonic acid <-> 2 NADH + 2 H+ + HMG-CoA  (cytosol)
   Genes: 1122152_._4_._peg_._91

Genes: 1122152_._4_._peg_._553, 1122152_._4_._peg_._551, 1122152_._4_._peg_._550, 1122152_._4_._peg_._897, 1122152_._4_._peg_._91, 1122152_._4_._peg_._218, 1122152_._4_._peg_._552, 1122152_._4_._peg_._272

Subsystem: Terpenoid backbone biosynthesis